Model Exported from COBRA Toolbox (jensenlab/BacterAI), a genome-scale metabolic model of an organism or community that the file does not name: subsystems with one or two reactions
The model file names no subsystems; reactions are grouped by the subsystem or pathway that their identifiers have in BiGG, VMH, KEGG or MetaCyc, so a group may be only a fragment of its pathway.

- H2O + PPi → 2 Phosphate + H+ in the cytosol. Pyrophosphate phosphohydrolase (EC 3.6.1.1), encoded by DK181_RS08735.
Subsystem: (aminomethyl)phosphonate degradation

- ATP + Riboflavin → ADP + FMN in the cytosol. ATP:riboflavin 5'-phosphotransferase (EC 2.7.1.26), encoded by DK181_RS04260.
- ATP + FMN → PPi + FAD in the cytosol. ATP:FMN adenylyltransferase (EC 2.7.7.2), encoded by DK181_RS04260.
Subsystem: Riboflavin metabolism

- NAD + CoA + Acetaldehyde ⇌ NADH + Acetyl-CoA + H+ in the cytosol. acetaldehyde:NAD+ oxidoreductase (CoA-acetylating) (EC 1.2.1.10), encoded by DK181_RS09620.
- L-Glutamate + Phenylpyruvate ⇌ 2-Oxoglutarate + L-Phenylalanine in the cytosol. L-Phenylalanine:2-oxoglutarate aminotransferase (EC 2.6.1.9), encoded by DK181_RS06250.
Subsystem: Phenylalanine metabolism

- ATP + Acetate ⇌ ADP + Acetylphosphate in the cytosol. ATP:acetate phosphotransferase (EC 2.7.2.1), encoded by DK181_RS00965.
- CoA + Acetylphosphate ⇌ Phosphate + Acetyl-CoA in the cytosol. Acetyl-CoA:orthophosphate acetyltransferase (EC 2.3.1.8), encoded by DK181_RS05750.
Subsystem: Taurine and hypotaurine metabolism

- UTP + Glucose-1-phosphate ⇌ PPi + UDP-glucose in the cytosol. UTP:alpha-D-glucose-1-phosphate uridylyltransferase (EC 2.7.7.9), encoded by DK181_RS09910.
Subsystem: Pentose and glucuronate interconversions

- L-Alanine ⇌ D-Alanine in the cytosol. L-Alanine racemase (EC 5.1.1.1), encoded by DK181_RS02245.
- ATP + 2 D-Alanine → ADP + Phosphate + H+ + Ala-Ala in the cytosol. D-AlanineD-Alanine ligase (ADP-forming) (EC 6.3.2.4), encoded by DK181_RS03450.
Subsystem: D-Alanine metabolism

- L-Glutamate + p-hydroxyphenylpyruvate ⇌ 2-Oxoglutarate + L-Tyrosine in the cytosol. L-Tyrosine:2-oxoglutarate aminotransferase (EC 2.6.1.9), encoded by DK181_RS06250.
Subsystem: Ubiquinone and other terpenoid-quinone biosynthesis

- NAD + CoA + Pyruvate → NADH + CO2 + Acetyl-CoA in the cytosol. pyruvate:NAD+ 2-oxidoreductase (CoA-acetylating) (EC 1.2.4.1, 2.3.1.12, 1.8.1.4), encoded by DK181_RS03515 and DK181_RS03510 and DK181_RS03520 and DK181_RS03525.
Subsystem: pyruvate fermentation to acetate and lactate I

- D-fructose-6-phosphate + Glyceraldehyde3-phosphate ⇌ D-Xylulose5-phosphate + D-Erythrose4-phosphate in the cytosol. D-Fructose 6-phosphate:D-glyceraldehyde-3-phosphate glycolaldehyde (EC 2.2.1.1), encoded by DK181_RS01810.
Subsystem: Carbon fixation in photosynthetic organisms

- H2O + Acetyl-CoA + Acetoacetyl-CoA → CoA + H+ + Hydroxymethylglutaryl-CoA in the cytosol. (S)-3-Hydroxy-3-methylglutaryl-CoA acetoacetyl-CoA-lyase (EC 2.3.3.10), encoded by DK181_RS05715.
Subsystem: Synthesis and degradation of ketone bodies

- NADPH + H+ + (S)-2-Acetolactate ⇌ NADP + (R)-2,3-Dihydroxy-isovalerate in the cytosol. (R)-2,3-Dihydroxy-3-methylbutanoate:NADP+ oxidoreductase (isomerizing) (EC 1.1.1.86), encoded by DK181_RS01120.
Subsystem: superpathway of branched chain amino acid biosynthesis

- H2O + GTP → Formate + H+ + 7,8-Dihydroneopterin 3-triphosphate in the cytosol. GTP 7,8-8,9-dihydrolase (EC 3.5.4.16), encoded by DK181_RS05370.
Subsystem: superpathway of chorismate metabolism

- NADPH + FMN + H+ → NADP + FMNH2 in the cytosol. FMNH2:NADP+ oxidoreductase (EC 1.5.1.39), encoded by SSO_Gap5.
Subsystem: Butirosin and neomycin biosynthesis

- H2O + CO2 ⇌ H+ + H2CO3 in the cytosol. Carbonic acid hydro-lyase (EC 4.2.1.1), encoded by DK181_RS01265.
Subsystem: Nitrogen metabolism

- 2 Acetyl-CoA ⇌ CoA + Acetoacetyl-CoA in the cytosol. Acetyl-CoA:acetyl-CoA C-acetyltransferase (EC 2.3.1.9), encoded by SSO_Gap7.
Subsystem: Fatty Acid Degradation

- ATP + L-Alanine + tRNA(Ala) → PPi + AMP + H+ + L-Alanyl-tRNA in the cytosol. L-Alanine:tRNA(Ala) ligase (AMP-forming) (EC 6.1.1.7), encoded by DK181_RS07505.
- ATP + L-Methionine + tRNA(Met) → PPi + AMP + H+ + L-Methionyl-tRNA in the cytosol. L-Methionine:tRNAMet ligase (AMP-forming) (EC 6.1.1.10), encoded by DK181_RS08240.
Subsystem: Aminoacyl-tRNA biosynthesis

- 3-phosphoadenylyl sulfate + Reduced thioredoxin ⇌ Adenosine 3-5-bisphosphate + H+ + Sulfite + Oxidized thioredoxin in the cytosol. adenosine 3',5'-bisphosphate,sulfite:oxidized-thioredoxin oxidoreductase (EC 1.8.4.8), encoded by SSO_Gap11.
- 3 NADPH + 3 H+ + Sulfite → 3 H2O + 3 NADP + H2S in the cytosol. hydrogen-sulfide:NADP+ oxidoreductase (EC 1.8.1.2), encoded by SSO_Gap12.
Subsystem: Sulfur metabolism

- 2 H+ + 2 Superoxide anion → Oxygen + Hydrogen peroxide in the cytosol. Superoxide:superoxide oxidoreductase (EC 1.15.1.1), encoded by DK181_RS03060.
Subsystem: superoxide radicals degradation

- Phosphoenolpyruvate + Glycerone → Pyruvate + Glycerone-phosphate in the cytosol. Phosphoenolpyruvate:glycerone phosphotransferase (EC 2.7.1.121), encoded by DK181_RS02505 and DK181_RS02500 and DK181_RS02495.
Subsystem: glycerol degradation V

- H2O + ATP → ADP + Phosphate + H+ in the cytosol. ATP maintenance requirement (EC 3.6.1.15, 3.6.1.3, 3.6.1.5), no gene assigned.
Subsystem: Biomass and maintenance functions